Lactobacillus agilis strain La3 (Tjmoutinho/Lactobacillus): Thiamine metabolism
Organism: Ligilactobacillus agilis
4 reactions and 4 genes.
The model file names no subsystems; reactions are grouped by the subsystem or pathway that their identifiers have in BiGG, VMH, KEGG or MetaCyc, so a group may be only a fragment of its pathway.

1. ATP:thiamine diphosphotransferase, EC 2.7.6.2
   ATP + Thiamin <-> AMP + TPP + H+  (cytosol)
   Genes: 1601_._9_._peg_._1332

2. ATP:thiamin-phosphate phosphotransferase, EC 2.7.4.16
   ATP + H+ + Thiamine phosphate <-> ADP + TPP  (cytosol)
   Genes: 1601_._9_._peg_._946

3. Thiamin hydrolase, EC 3.5.99.2
   H2O + Thiamin -> H+ + Toxopyrimidine + 4-Methyl-5--2-hydroxyethyl-thiazole  (cytosol)
   Genes: 1601_._9_._peg_._1549

4. 1-Deoxy-D-xylulose-5-phosphate pyruvate-lyase (carboxylating), EC 2.2.1.7
   Pyruvate + H+ + Glyceraldehyde3-phosphate -> CO2 + 1-deoxy-D-xylulose5-phosphate  (cytosol)
   Genes: 1601_._9_._peg_._894